One subsystem of L_lactis_NZ9000 (DriesClose/Validation-PaRMMoSaHN), a genome-scale metabolic model of an organism or community that the file does not name: 4 reactions and 1 gene.

- Acetyl-CoA + L-Serine → CoA + O-Acetyl-L-serine in the cytosol. acetyl-CoA:L-serine O-acetyltransferase (EC 2.3.1.30), encoded by KDHFCO_10565.
- 2 GSH + Insulin ⇌ Oxidized glutathione + Insulin dithiol in the cytosol. Glutathione:protein-disulfide oxidoreductase (EC 1.8.4.2), no gene assigned.
- Oxidized glutathione + Protein dithiol ⇌ 2 GSH + Protein disulfide in the cytosol. Glutathione:protein-disulfide oxidoreductase (EC 1.8.4.2), no gene assigned.
- 2 GSH + glutaredoxin (oxidized) ⇌ Oxidized glutathione + glutaredoxin (reduced) in the cytosol. glutaredoxin reductase (EC 1.8.4.2), no gene assigned.

Subsystem: L-cysteine biosynthesis VII (from S-sulfo-L-cysteine)